pyridoxal 5'-phosphate salvage II (plants) in an organism or community that the file does not name
Subsystem of Model Exported from COBRA Toolbox (FLAGlab/MetaPeNTACore), a genome-scale metabolic model of an organism or community that the file does not name. It holds 3 reactions and 2 genes.
The model file names no subsystems; reactions are grouped by the subsystem or pathway that their identifiers have in BiGG, VMH, KEGG or MetaCyc, so a group may be only a fragment of its pathway.

- H2O + pyridoxamine 5'-phosphate → phosphate + pyridoxamine in the cytosol. pyridoxamine-5'-phosphate phosphohydrolase (EC 3.1.3.74), no gene assigned.
- H2O + pyridoxine 5'-phosphate → phosphate + pyridoxine in the cytosol. pyridoxine-5'-phosphate phosphohydrolase (EC 3.1.3.74), no gene assigned.
- NADP+ + pyridoxine ⇌ H+ + NADPH + pyridoxal in the cytosol. Pyridoxine:NADP+ 4-oxidoreductase (EC 1.1.1.65), encoded by G_PHVUL.009G049500 [PHVUL.009G049500] or G_PHVUL.006G028400 [PHVUL.006G028400].